Purine metabolism in Homo sapiens (part 3 of 3)
Subsystem of ecModel_batch (SysBioChalmers/EnzymeConstrained_humanModels), a genome-scale metabolic model of Homo sapiens. It holds 602 reactions and 137 genes.

- pmet_HMR_4480 [cytosol] + 12.8601 prot_O15254 [extracellular] → ATP [cytosol] + dAMP [cytosol]. (No4), encoded by ACOX3.
- 3.5476e-07 prot_P00568 [extracellular] + pmet_HMR_4480 [cytosol] → ATP [cytosol] + dAMP [cytosol]. (No5), encoded by AK1.
- 1.4468e-05 prot_P11310 [extracellular] + pmet_HMR_4480 [cytosol] → ATP [cytosol] + dAMP [cytosol]. (No6), encoded by ACADM.
- 3.5476e-07 prot_Q96M32 [extracellular] + pmet_HMR_4480 [cytosol] → ATP [cytosol] + dAMP [cytosol]. (No7), encoded by AK7.
- 2.3742e-06 prot_Q9UIJ7 [extracellular] + pmet_HMR_4480 [cytosol] → ATP [cytosol] + dAMP [cytosol]. (No8), encoded by AK3.
- 2.8637e-08 prot_Q9UKU7 [extracellular] + pmet_HMR_4480 [cytosol] → ATP [cytosol] + dAMP [cytosol]. (No9), encoded by ACAD8.
- 3.5476e-07 prot_Q9Y6K8 [extracellular] + pmet_HMR_4480 [cytosol] → ATP [cytosol] + dAMP [cytosol]. (No10), encoded by AK5.
- 5.5556e-07 prot_Q5TCS8 [extracellular] + pmet_HMR_4480 [cytosol] → ATP [cytosol] + dAMP [cytosol]. (No11), encoded by AK9.
- 1.9841e-07 prot_P27144 [extracellular] + pmet_HMR_4480 [cytosol] → ATP [cytosol] + dAMP [cytosol]. (No12), encoded by AK4.
- 3.5476e-07 prot_Q96MA6 [extracellular] + pmet_HMR_4480 [cytosol] → ATP [cytosol] + dAMP [cytosol]. (No13), encoded by AK8.
- 2.8637e-08 prot_Q9H845 [extracellular] + pmet_HMR_4480 [cytosol] → ATP [cytosol] + dAMP [cytosol]. (No14), encoded by ACAD9.
- 2.7503e-06 prot_P19367 [extracellular] + pmet_HMR_4489 [cytosol] → dADP [cytosol] + fructose-6-phosphate [cytosol] + H+ [cytosol]. (No2), encoded by HK1.
- 2.7503e-06 prot_P52789 [extracellular] + pmet_HMR_4489 [cytosol] → dADP [cytosol] + fructose-6-phosphate [cytosol] + H+ [cytosol]. (No3), encoded by HK2.
- 2.7503e-06 prot_P52790 [extracellular] + pmet_HMR_4489 [cytosol] → dADP [cytosol] + fructose-6-phosphate [cytosol] + H+ [cytosol]. (No4), encoded by HK3.
- 2.3501e-07 prot_P30613 [extracellular] + pmet_HMR_4421 [cytosol] → dATP [cytosol] + pyruvate [cytosol]. (No2), encoded by PKLR.
- 2.7503e-06 prot_P19367 [extracellular] + pmet_HMR_4487 [cytosol] → dADP [cytosol] + glucose-6-phosphate [cytosol] + H+ [cytosol]. (No2), encoded by HK1.
- 2.7503e-06 prot_P52789 [extracellular] + pmet_HMR_4487 [cytosol] → dADP [cytosol] + glucose-6-phosphate [cytosol] + H+ [cytosol]. (No3), encoded by HK2.
- 2.7503e-06 prot_P52790 [extracellular] + pmet_HMR_4487 [cytosol] → dADP [cytosol] + glucose-6-phosphate [cytosol] + H+ [cytosol]. (No4), encoded by HK3.
- pmet_HMR_4611 [cytosol] + 0.00095785 prot_P10599 [extracellular] → dATP [cytosol] + H2O [cytosol] + oxidized thioredoxin [cytosol]. (No2), encoded by TXN.
- pmet_HMR_4611 [cytosol] + 0.00095785 prot_P23921 [extracellular] → dATP [cytosol] + H2O [cytosol] + oxidized thioredoxin [cytosol]. (No3), encoded by RRM1.
- pmet_HMR_4611 [cytosol] + 0.00095785 prot_P31350 [extracellular] → dATP [cytosol] + H2O [cytosol] + oxidized thioredoxin [cytosol]. (No4), encoded by RRM2.
- ADP + thioredoxin → pmet_HMR_4612 in the cytosol. (arm), encoded by RRM2B or TXN or RRM1 or RRM2.
- 0.00095785 prot_Q7LG56 [extracellular] + pmet_HMR_4612 [cytosol] → dADP [cytosol] + H2O [cytosol] + oxidized thioredoxin [cytosol]. (No1), encoded by RRM2B.
- 0.00095785 prot_P10599 [extracellular] + pmet_HMR_4612 [cytosol] → dADP [cytosol] + H2O [cytosol] + oxidized thioredoxin [cytosol]. (No2), encoded by TXN.
- 0.00095785 prot_P23921 [extracellular] + pmet_HMR_4612 [cytosol] → dADP [cytosol] + H2O [cytosol] + oxidized thioredoxin [cytosol]. (No3), encoded by RRM1.
- 0.00095785 prot_P31350 [extracellular] + pmet_HMR_4612 [cytosol] → dADP [cytosol] + H2O [cytosol] + oxidized thioredoxin [cytosol]. (No4), encoded by RRM2.
- GTP + thioredoxin → pmet_HMR_4614 in the cytosol. (arm), encoded by RRM2B or TXN or RRM1 or RRM2.
- 0.00095785 prot_Q7LG56 [extracellular] + pmet_HMR_4614 [cytosol] → dGTP [cytosol] + H2O [cytosol] + oxidized thioredoxin [cytosol]. (No1), encoded by RRM2B.
- 0.00095785 prot_P10599 [extracellular] + pmet_HMR_4614 [cytosol] → dGTP [cytosol] + H2O [cytosol] + oxidized thioredoxin [cytosol]. (No2), encoded by TXN.
- 0.00095785 prot_P23921 [extracellular] + pmet_HMR_4614 [cytosol] → dGTP [cytosol] + H2O [cytosol] + oxidized thioredoxin [cytosol]. (No3), encoded by RRM1.
- 0.00095785 prot_P31350 [extracellular] + pmet_HMR_4614 [cytosol] → dGTP [cytosol] + H2O [cytosol] + oxidized thioredoxin [cytosol]. (No4), encoded by RRM2.
- GDP + thioredoxin → pmet_HMR_4615 in the cytosol. (arm), encoded by RRM2B or TXN or RRM1 or RRM2.
- 0.00095785 prot_Q7LG56 [extracellular] + pmet_HMR_4615 [cytosol] → dGDP [cytosol] + H2O [cytosol] + oxidized thioredoxin [cytosol]. (No1), encoded by RRM2B.
- 0.00095785 prot_P10599 [extracellular] + pmet_HMR_4615 [cytosol] → dGDP [cytosol] + H2O [cytosol] + oxidized thioredoxin [cytosol]. (No2), encoded by TXN.
- 0.00095785 prot_P23921 [extracellular] + pmet_HMR_4615 [cytosol] → dGDP [cytosol] + H2O [cytosol] + oxidized thioredoxin [cytosol]. (No3), encoded by RRM1.
- 0.00095785 prot_P31350 [extracellular] + pmet_HMR_4615 [cytosol] → dGDP [cytosol] + H2O [cytosol] + oxidized thioredoxin [cytosol]. (No4), encoded by RRM2.
- CTP + thioredoxin → pmet_HMR_4617 in the cytosol. (arm), encoded by RRM2B or TXN or RRM1 or RRM2.
- 0.00095785 prot_Q7LG56 [extracellular] + pmet_HMR_4617 [cytosol] → dCTP [cytosol] + H2O [cytosol] + oxidized thioredoxin [cytosol]. (No1), encoded by RRM2B.
- 0.00095785 prot_P10599 [extracellular] + pmet_HMR_4617 [cytosol] → dCTP [cytosol] + H2O [cytosol] + oxidized thioredoxin [cytosol]. (No2), encoded by TXN.
- 0.00095785 prot_P23921 [extracellular] + pmet_HMR_4617 [cytosol] → dCTP [cytosol] + H2O [cytosol] + oxidized thioredoxin [cytosol]. (No3), encoded by RRM1.
- 0.00095785 prot_P31350 [extracellular] + pmet_HMR_4617 [cytosol] → dCTP [cytosol] + H2O [cytosol] + oxidized thioredoxin [cytosol]. (No4), encoded by RRM2.
- thioredoxin + UTP → pmet_HMR_4618 in the cytosol. (arm), encoded by RRM2B or TXN or RRM1 or RRM2.
- 0.00095785 prot_Q7LG56 [extracellular] + pmet_HMR_4618 [cytosol] → dUTP [cytosol] + H2O [cytosol] + oxidized thioredoxin [cytosol]. (No1), encoded by RRM2B.
- 0.00095785 prot_P10599 [extracellular] + pmet_HMR_4618 [cytosol] → dUTP [cytosol] + H2O [cytosol] + oxidized thioredoxin [cytosol]. (No2), encoded by TXN.
- 0.00095785 prot_P23921 [extracellular] + pmet_HMR_4618 [cytosol] → dUTP [cytosol] + H2O [cytosol] + oxidized thioredoxin [cytosol]. (No3), encoded by RRM1.
- 0.00095785 prot_P31350 [extracellular] + pmet_HMR_4618 [cytosol] → dUTP [cytosol] + H2O [cytosol] + oxidized thioredoxin [cytosol]. (No4), encoded by RRM2.
- CDP + thioredoxin → pmet_HMR_4619 in the cytosol. (arm), encoded by RRM2B or TXN or RRM1 or RRM2.
- 0.00095785 prot_Q7LG56 [extracellular] + pmet_HMR_4619 [cytosol] → dCDP [cytosol] + H2O [cytosol] + oxidized thioredoxin [cytosol]. (No1), encoded by RRM2B.
- 0.00095785 prot_P10599 [extracellular] + pmet_HMR_4619 [cytosol] → dCDP [cytosol] + H2O [cytosol] + oxidized thioredoxin [cytosol]. (No2), encoded by TXN.
- 0.00095785 prot_P23921 [extracellular] + pmet_HMR_4619 [cytosol] → dCDP [cytosol] + H2O [cytosol] + oxidized thioredoxin [cytosol]. (No3), encoded by RRM1.
- 0.00095785 prot_P31350 [extracellular] + pmet_HMR_4619 [cytosol] → dCDP [cytosol] + H2O [cytosol] + oxidized thioredoxin [cytosol]. (No4), encoded by RRM2.
- thioredoxin + UDP → pmet_HMR_4621 in the cytosol. (arm), encoded by RRM2B or TXN or RRM1 or RRM2.
- 0.00095785 prot_Q7LG56 [extracellular] + pmet_HMR_4621 [cytosol] → dUDP [cytosol] + H2O [cytosol] + oxidized thioredoxin [cytosol]. (No1), encoded by RRM2B.
- 0.00095785 prot_P10599 [extracellular] + pmet_HMR_4621 [cytosol] → dUDP [cytosol] + H2O [cytosol] + oxidized thioredoxin [cytosol]. (No2), encoded by TXN.
- 0.00095785 prot_P23921 [extracellular] + pmet_HMR_4621 [cytosol] → dUDP [cytosol] + H2O [cytosol] + oxidized thioredoxin [cytosol]. (No3), encoded by RRM1.
- 0.00095785 prot_P31350 [extracellular] + pmet_HMR_4621 [cytosol] → dUDP [cytosol] + H2O [cytosol] + oxidized thioredoxin [cytosol]. (No4), encoded by RRM2.
- ATP [cytosol] + glutamine [cytosol] + H2O [cytosol] + N-formyl-GAR [cytosol] + 0.0055556 prot_O15067 [extracellular] → 5-phosphoribosylformylglycinamidine [cytosol] + ADP [cytosol] + glutamate [cytosol] + H+ [cytosol] + Pi [cytosol]. (No1), encoded by PFAS.
- 5-phosphoribosylformylglycinamidine [cytosol] + ATP [cytosol] + 3.7037e-05 prot_P22102 [extracellular] → ADP [cytosol] + AIR [cytosol] + 2 H+ [cytosol] + Pi [cytosol]. (No1), encoded by GART.
- AIR [cytosol] + CO2 [cytosol] + 3.6075e-06 prot_P22234 [extracellular] → 5-phosphoribosyl-4-carboxy-5-aminoimidazole [cytosol] + H+ [cytosol]. (reversible) (No1), encoded by PAICS.
- 5-phosphoribosyl-4-carboxy-5-aminoimidazole [cytosol] + H+ [cytosol] + 6.9444e-06 prot_P22234 [extracellular] → AIR [cytosol] + CO2 [cytosol]. (No1), encoded by PAICS.
- 5-phosphoribosyl-4-carboxy-5-aminoimidazole [cytosol] + aspartate [cytosol] + ATP [cytosol] + 6.9444e-06 prot_P22234 [extracellular] → ADP [cytosol] + H+ [cytosol] + Pi [cytosol] + SAICAR [cytosol]. (No1), encoded by PAICS.
- GTP + uridine → pmet_HMR_5301 in the cytosol. (arm), encoded by UCK1 or UCK2 or UCKL1.
- pmet_HMR_5301 [cytosol] + 8.6806e-05 prot_Q9HA47 [extracellular] → GDP [cytosol] + H+ [cytosol] + UMP [cytosol]. (No1), encoded by UCK1.
- pmet_HMR_5301 [cytosol] + 8.6806e-05 prot_Q9BZX2 [extracellular] → GDP [cytosol] + H+ [cytosol] + UMP [cytosol]. (No2), encoded by UCK2.
- pmet_HMR_5301 [cytosol] + 8.6806e-05 prot_Q9NWZ5 [extracellular] → GDP [cytosol] + H+ [cytosol] + UMP [cytosol]. (No3), encoded by UCKL1.
- ADP-ribose + H2O → pmet_HMR_7144 in the cytosol. (arm), encoded by TRPM2 or NUDT5 or ADPRM or NUDT9.
- pmet_HMR_7144 [cytosol] + 7.9365e-06 prot_O94759 [extracellular] → AMP [cytosol] + 2 H+ [cytosol] + ribose-5-phosphate [cytosol]. (No1), encoded by TRPM2.
- pmet_HMR_7144 [cytosol] + 7.9365e-06 prot_Q9UKK9 [extracellular] → AMP [cytosol] + 2 H+ [cytosol] + ribose-5-phosphate [cytosol]. (No2), encoded by NUDT5.
- pmet_HMR_7144 [cytosol] + 7.9365e-06 prot_Q3LIE5 [extracellular] → AMP [cytosol] + 2 H+ [cytosol] + ribose-5-phosphate [cytosol]. (No3), encoded by ADPRM.
- pmet_HMR_7144 [cytosol] + 7.9365e-06 prot_Q9BW91 [extracellular] → AMP [cytosol] + 2 H+ [cytosol] + ribose-5-phosphate [cytosol]. (No4), encoded by NUDT9.
- H2O [peroxisome] + hypoxanthine [peroxisome] + O2 [peroxisome] + 9.2593e-06 prot_P47989 [extracellular] → H2O2 [peroxisome] + xanthine [peroxisome]. (No1), encoded by XDH.
- H2O [peroxisome] + NAD+ [peroxisome] + xanthine [peroxisome] + 1.5154e-05 prot_P47989 [extracellular] → H+ [peroxisome] + NADH [peroxisome] + urate [peroxisome]. (No1), encoded by XDH.
- H2O [peroxisome] + O2 [peroxisome] + xanthine [peroxisome] + 1.5154e-05 prot_P47989 [extracellular] → H2O2 [peroxisome] + urate [peroxisome]. (No1), encoded by XDH.
- ADP + GTP → pmet_HMR_4016 in the cytosol. (arm), encoded by NME1-NME2 or NME3 or NME4 or NME5 or NME7 or NME6 or NME1 or NME2.
- pmet_HMR_4016 [cytosol] + 5.623e-06 prot_Q13232 [extracellular] → ATP [cytosol] + GDP [cytosol]. (No1), encoded by NME3.
- pmet_HMR_4016 [cytosol] + 5.623e-06 prot_O00746 [extracellular] → ATP [cytosol] + GDP [cytosol]. (No2), encoded by NME4.
- pmet_HMR_4016 [cytosol] + 5.623e-06 prot_P56597 [extracellular] → ATP [cytosol] + GDP [cytosol]. (No3), encoded by NME5.
- pmet_HMR_4016 [cytosol] + 5.623e-06 prot_Q9Y5B8 [extracellular] → ATP [cytosol] + GDP [cytosol]. (No4), encoded by NME7.
- pmet_HMR_4016 [cytosol] + 5.623e-06 prot_O75414 [extracellular] → ATP [cytosol] + GDP [cytosol]. (No5), encoded by NME6.
- pmet_HMR_4016 [cytosol] + 5.623e-06 prot_P15531 [extracellular] → ATP [cytosol] + GDP [cytosol]. (No6), encoded by NME1.
- pmet_HMR_4016 [cytosol] + 5.623e-06 prot_P22392 [extracellular] → ATP [cytosol] + GDP [cytosol]. (No7), encoded by NME2.
- ADP + GTP → pmet_HMR_4018 in the mitochondria. (arm), encoded by NME1-NME2 or NME3 or NME4 or NME5 or NME7 or NME6 or NME1 or NME2.
- 5.623e-06 prot_Q13232 [extracellular] + pmet_HMR_4018 [mitochondria] → ATP [mitochondria] + GDP [mitochondria]. (No1), encoded by NME3.
- 5.623e-06 prot_O00746 [extracellular] + pmet_HMR_4018 [mitochondria] → ATP [mitochondria] + GDP [mitochondria]. (No2), encoded by NME4.
- 5.623e-06 prot_P56597 [extracellular] + pmet_HMR_4018 [mitochondria] → ATP [mitochondria] + GDP [mitochondria]. (No3), encoded by NME5.
- 5.623e-06 prot_Q9Y5B8 [extracellular] + pmet_HMR_4018 [mitochondria] → ATP [mitochondria] + GDP [mitochondria]. (No4), encoded by NME7.
- 5.623e-06 prot_O75414 [extracellular] + pmet_HMR_4018 [mitochondria] → ATP [mitochondria] + GDP [mitochondria]. (No5), encoded by NME6.
- 5.623e-06 prot_P15531 [extracellular] + pmet_HMR_4018 [mitochondria] → ATP [mitochondria] + GDP [mitochondria]. (No6), encoded by NME1.
- 5.623e-06 prot_P22392 [extracellular] + pmet_HMR_4018 [mitochondria] → ATP [mitochondria] + GDP [mitochondria]. (No7), encoded by NME2.
- ADP + dATP → pmet_HMR_4420 in the mitochondria. (arm), encoded by NME1-NME2 or NME3 or NME4 or NME5 or NME7 or NME6 or NME1 or NME2.
- 1.9841e-07 prot_Q13232 [extracellular] + pmet_HMR_4420 [mitochondria] → ATP [mitochondria] + dADP [mitochondria]. (No1), encoded by NME3.
- 1.9841e-07 prot_O00746 [extracellular] + pmet_HMR_4420 [mitochondria] → ATP [mitochondria] + dADP [mitochondria]. (No2), encoded by NME4.
- 1.9841e-07 prot_P56597 [extracellular] + pmet_HMR_4420 [mitochondria] → ATP [mitochondria] + dADP [mitochondria]. (No3), encoded by NME5.
- 1.9841e-07 prot_Q9Y5B8 [extracellular] + pmet_HMR_4420 [mitochondria] → ATP [mitochondria] + dADP [mitochondria]. (No4), encoded by NME7.
- 1.9841e-07 prot_O75414 [extracellular] + pmet_HMR_4420 [mitochondria] → ATP [mitochondria] + dADP [mitochondria]. (No5), encoded by NME6.
- 1.9841e-07 prot_P15531 [extracellular] + pmet_HMR_4420 [mitochondria] → ATP [mitochondria] + dADP [mitochondria]. (No6), encoded by NME1.
- 1.9841e-07 prot_P22392 [extracellular] + pmet_HMR_4420 [mitochondria] → ATP [mitochondria] + dADP [mitochondria]. (No7), encoded by NME2.
- ADP + dGTP → pmet_HMR_4572 in the mitochondria. (arm), encoded by NME1-NME2 or NME3 or NME4 or NME5 or NME7 or NME6 or NME1 or NME2.
- 1.9841e-07 prot_Q13232 [extracellular] + pmet_HMR_4572 [mitochondria] → ATP [mitochondria] + dGDP [mitochondria]. (No1), encoded by NME3.
- 1.9841e-07 prot_O00746 [extracellular] + pmet_HMR_4572 [mitochondria] → ATP [mitochondria] + dGDP [mitochondria]. (No2), encoded by NME4.
- 1.9841e-07 prot_P56597 [extracellular] + pmet_HMR_4572 [mitochondria] → ATP [mitochondria] + dGDP [mitochondria]. (No3), encoded by NME5.
- 1.9841e-07 prot_Q9Y5B8 [extracellular] + pmet_HMR_4572 [mitochondria] → ATP [mitochondria] + dGDP [mitochondria]. (No4), encoded by NME7.
- 1.9841e-07 prot_O75414 [extracellular] + pmet_HMR_4572 [mitochondria] → ATP [mitochondria] + dGDP [mitochondria]. (No5), encoded by NME6.
- 1.9841e-07 prot_P15531 [extracellular] + pmet_HMR_4572 [mitochondria] → ATP [mitochondria] + dGDP [mitochondria]. (No6), encoded by NME1.
- 1.9841e-07 prot_P22392 [extracellular] + pmet_HMR_4572 [mitochondria] → ATP [mitochondria] + dGDP [mitochondria]. (No7), encoded by NME2.
- AMP + ATP → pmet_HMR_4002_REV in the cytosol. (reversible) (arm), encoded by AK2 or AK6 or AK1 or AK7 or AK3 or AK5 or AK9 or AK4 or AK8 or TAF9.
- 3.1584e-07 prot_P54819 [extracellular] + pmet_HMR_4002_REV [cytosol] → 2 ADP [cytosol]. (reversible) (No1), encoded by AK2.
- 3.1584e-07 prot_Q9Y3D8 [extracellular] + pmet_HMR_4002_REV [cytosol] → 2 ADP [cytosol]. (reversible) (No2), encoded by AK6.
- 3.1584e-07 prot_P00568 [extracellular] + pmet_HMR_4002_REV [cytosol] → 2 ADP [cytosol]. (reversible) (No3), encoded by AK1.
- 3.1584e-07 prot_Q96M32 [extracellular] + pmet_HMR_4002_REV [cytosol] → 2 ADP [cytosol]. (reversible) (No4), encoded by AK7.
- 2.3742e-06 prot_Q9UIJ7 [extracellular] + pmet_HMR_4002_REV [cytosol] → 2 ADP [cytosol]. (reversible) (No5), encoded by AK3.
- 3.1584e-07 prot_Q9Y6K8 [extracellular] + pmet_HMR_4002_REV [cytosol] → 2 ADP [cytosol]. (reversible) (No6), encoded by AK5.
- 1.0522e-06 prot_Q5TCS8 [extracellular] + pmet_HMR_4002_REV [cytosol] → 2 ADP [cytosol]. (reversible) (No7), encoded by AK9.
- 1.0522e-06 prot_P27144 [extracellular] + pmet_HMR_4002_REV [cytosol] → 2 ADP [cytosol]. (reversible) (No8), encoded by AK4.
- 3.1584e-07 prot_Q96MA6 [extracellular] + pmet_HMR_4002_REV [cytosol] → 2 ADP [cytosol]. (reversible) (No9), encoded by AK8.
- AMP + ATP → pmet_HMR_4004_REV in the mitochondria. (reversible) (arm), encoded by AK2 or AK6 or AK1 or AK7 or AK3 or AK5 or AK9 or AK4 or AK8 or TAF9.
- 3.1584e-07 prot_P54819 [extracellular] + pmet_HMR_4004_REV [mitochondria] → 2 ADP [mitochondria]. (reversible) (No1), encoded by AK2.
- 3.1584e-07 prot_Q9Y3D8 [extracellular] + pmet_HMR_4004_REV [mitochondria] → 2 ADP [mitochondria]. (reversible) (No2), encoded by AK6.
- 3.1584e-07 prot_P00568 [extracellular] + pmet_HMR_4004_REV [mitochondria] → 2 ADP [mitochondria]. (reversible) (No3), encoded by AK1.
- 3.1584e-07 prot_Q96M32 [extracellular] + pmet_HMR_4004_REV [mitochondria] → 2 ADP [mitochondria]. (reversible) (No4), encoded by AK7.
- 2.3742e-06 prot_Q9UIJ7 [extracellular] + pmet_HMR_4004_REV [mitochondria] → 2 ADP [mitochondria]. (reversible) (No5), encoded by AK3.
- 3.1584e-07 prot_Q9Y6K8 [extracellular] + pmet_HMR_4004_REV [mitochondria] → 2 ADP [mitochondria]. (reversible) (No6), encoded by AK5.
- 1.0522e-06 prot_Q5TCS8 [extracellular] + pmet_HMR_4004_REV [mitochondria] → 2 ADP [mitochondria]. (reversible) (No7), encoded by AK9.
- 1.0522e-06 prot_P27144 [extracellular] + pmet_HMR_4004_REV [mitochondria] → 2 ADP [mitochondria]. (reversible) (No8), encoded by AK4.
- 3.1584e-07 prot_Q96MA6 [extracellular] + pmet_HMR_4004_REV [mitochondria] → 2 ADP [mitochondria]. (reversible) (No9), encoded by AK8.
- ATP + GDP → pmet_HMR_4016_REV in the cytosol. (reversible) (arm), encoded by NME1-NME2 or NME3 or NME4 or NME5 or NME7 or NME6 or NME1 or NME2.
- 1.0522e-06 prot_Q13232 [extracellular] + pmet_HMR_4016_REV [cytosol] → ADP [cytosol] + GTP [cytosol]. (reversible) (No1), encoded by NME3.
- 1.0522e-06 prot_O00746 [extracellular] + pmet_HMR_4016_REV [cytosol] → ADP [cytosol] + GTP [cytosol]. (reversible) (No2), encoded by NME4.
- 1.0522e-06 prot_P56597 [extracellular] + pmet_HMR_4016_REV [cytosol] → ADP [cytosol] + GTP [cytosol]. (reversible) (No3), encoded by NME5.
- 1.0522e-06 prot_Q9Y5B8 [extracellular] + pmet_HMR_4016_REV [cytosol] → ADP [cytosol] + GTP [cytosol]. (reversible) (No4), encoded by NME7.
- 1.0522e-06 prot_O75414 [extracellular] + pmet_HMR_4016_REV [cytosol] → ADP [cytosol] + GTP [cytosol]. (reversible) (No5), encoded by NME6.
- 1.0522e-06 prot_P15531 [extracellular] + pmet_HMR_4016_REV [cytosol] → ADP [cytosol] + GTP [cytosol]. (reversible) (No6), encoded by NME1.
- 1.0522e-06 prot_P22392 [extracellular] + pmet_HMR_4016_REV [cytosol] → ADP [cytosol] + GTP [cytosol]. (reversible) (No7), encoded by NME2.
- ATP + GDP → pmet_HMR_4018_REV in the mitochondria. (reversible) (arm), encoded by NME1-NME2 or NME3 or NME4 or NME5 or NME7 or NME6 or NME1 or NME2.
- 1.0522e-06 prot_Q13232 [extracellular] + pmet_HMR_4018_REV [mitochondria] → ADP [mitochondria] + GTP [mitochondria]. (reversible) (No1), encoded by NME3.
- 1.0522e-06 prot_O00746 [extracellular] + pmet_HMR_4018_REV [mitochondria] → ADP [mitochondria] + GTP [mitochondria]. (reversible) (No2), encoded by NME4.
- 1.0522e-06 prot_P56597 [extracellular] + pmet_HMR_4018_REV [mitochondria] → ADP [mitochondria] + GTP [mitochondria]. (reversible) (No3), encoded by NME5.
- 1.0522e-06 prot_Q9Y5B8 [extracellular] + pmet_HMR_4018_REV [mitochondria] → ADP [mitochondria] + GTP [mitochondria]. (reversible) (No4), encoded by NME7.
- 1.0522e-06 prot_O75414 [extracellular] + pmet_HMR_4018_REV [mitochondria] → ADP [mitochondria] + GTP [mitochondria]. (reversible) (No5), encoded by NME6.
- 1.0522e-06 prot_P15531 [extracellular] + pmet_HMR_4018_REV [mitochondria] → ADP [mitochondria] + GTP [mitochondria]. (reversible) (No6), encoded by NME1.
- 1.0522e-06 prot_P22392 [extracellular] + pmet_HMR_4018_REV [mitochondria] → ADP [mitochondria] + GTP [mitochondria]. (reversible) (No7), encoded by NME2.
- allantoin + H2O → allantoate + H+ in the cytosol. HMR_6609 (EC 3.5.2.5), no gene assigned.
- allantoate + H+ → allantoin + H2O in the cytosol. (reversible) (EC 3.5.2.5), no gene assigned.
- allantoate [cytosol] + H2O [cytosol] + 3.7037e-07 prot_Q8N6M5 [extracellular] → urea [cytosol] + ureidoglycolate [cytosol]. (No1), encoded by ALLC.
- glucose + ITP → pmet_HMR_4486 in the cytosol. (arm), encoded by HKDC1 or HK1 or HK2 or HK3.
- 2.7503e-06 prot_Q2TB90 [extracellular] + pmet_HMR_4486 [cytosol] → glucose-6-phosphate [cytosol] + H+ [cytosol] + IDP [cytosol]. (No1), encoded by HKDC1.
- ATP + IDP → pmet_HMR_4291_REV in the cytosol. (reversible) (arm), encoded by NME1-NME2 or NME3 or NME4 or NME5 or NME7 or NME6 or NME1 or NME2.
- 1.0522e-06 prot_Q13232 [extracellular] + pmet_HMR_4291_REV [cytosol] → ADP [cytosol] + ITP [cytosol]. (reversible) (No1), encoded by NME3.
- fructose + ITP → pmet_HMR_4488 in the cytosol. (arm), encoded by HKDC1 or HK1 or HK2 or HK3.
- 2.7503e-06 prot_Q2TB90 [extracellular] + pmet_HMR_4488 [cytosol] → fructose-6-phosphate [cytosol] + H+ [cytosol] + IDP [cytosol]. (No1), encoded by HKDC1.
- 2.7503e-06 prot_P19367 [extracellular] + pmet_HMR_4488 [cytosol] → fructose-6-phosphate [cytosol] + H+ [cytosol] + IDP [cytosol]. (No2), encoded by HK1.
- 2.7503e-06 prot_P52789 [extracellular] + pmet_HMR_4488 [cytosol] → fructose-6-phosphate [cytosol] + H+ [cytosol] + IDP [cytosol]. (No3), encoded by HK2.
- 2.7503e-06 prot_P52790 [extracellular] + pmet_HMR_4488 [cytosol] → fructose-6-phosphate [cytosol] + H+ [cytosol] + IDP [cytosol]. (No4), encoded by HK3.
- ITP + mannose → pmet_HMR_4492 in the cytosol. (arm), encoded by HKDC1 or HK1 or HK2 or HK3.
- 2.7503e-06 prot_Q2TB90 [extracellular] + pmet_HMR_4492 [cytosol] → H+ [cytosol] + IDP [cytosol] + mannose-6-phosphate [cytosol]. (No1), encoded by HKDC1.
- 2.7503e-06 prot_P19367 [extracellular] + pmet_HMR_4492 [cytosol] → H+ [cytosol] + IDP [cytosol] + mannose-6-phosphate [cytosol]. (No2), encoded by HK1.
- 2.7503e-06 prot_P52789 [extracellular] + pmet_HMR_4492 [cytosol] → H+ [cytosol] + IDP [cytosol] + mannose-6-phosphate [cytosol]. (No3), encoded by HK2.
- 2.7503e-06 prot_P52790 [extracellular] + pmet_HMR_4492 [cytosol] → H+ [cytosol] + IDP [cytosol] + mannose-6-phosphate [cytosol]. (No4), encoded by HK3.
- glucosamine + ITP → pmet_HMR_4495 in the cytosol. (arm), encoded by HKDC1 or HK1 or HK2 or HK3.
- 2.7503e-06 prot_Q2TB90 [extracellular] + pmet_HMR_4495 [cytosol] → glucosamine-6-phosphate [cytosol] + H+ [cytosol] + IDP [cytosol]. (No1), encoded by HKDC1.
- 2.7503e-06 prot_P19367 [extracellular] + pmet_HMR_4495 [cytosol] → glucosamine-6-phosphate [cytosol] + H+ [cytosol] + IDP [cytosol]. (No2), encoded by HK1.
- 2.7503e-06 prot_P52789 [extracellular] + pmet_HMR_4495 [cytosol] → glucosamine-6-phosphate [cytosol] + H+ [cytosol] + IDP [cytosol]. (No3), encoded by HK2.
- 2.7503e-06 prot_P52790 [extracellular] + pmet_HMR_4495 [cytosol] → glucosamine-6-phosphate [cytosol] + H+ [cytosol] + IDP [cytosol]. (No4), encoded by HK3.
- ADP + ITP → pmet_HMR_4291 in the cytosol. (arm), encoded by NME1-NME2 or NME3 or NME4 or NME5 or NME7 or NME6 or NME1 or NME2.
- 1.9841e-07 prot_Q13232 [extracellular] + pmet_HMR_4291 [cytosol] → ATP [cytosol] + IDP [cytosol]. (No1), encoded by NME3.
- 1.9841e-07 prot_O00746 [extracellular] + pmet_HMR_4291 [cytosol] → ATP [cytosol] + IDP [cytosol]. (No2), encoded by NME4.
- 1.9841e-07 prot_P56597 [extracellular] + pmet_HMR_4291 [cytosol] → ATP [cytosol] + IDP [cytosol]. (No3), encoded by NME5.
- 1.9841e-07 prot_Q9Y5B8 [extracellular] + pmet_HMR_4291 [cytosol] → ATP [cytosol] + IDP [cytosol]. (No4), encoded by NME7.
- 1.9841e-07 prot_O75414 [extracellular] + pmet_HMR_4291 [cytosol] → ATP [cytosol] + IDP [cytosol]. (No5), encoded by NME6.
- 1.9841e-07 prot_P15531 [extracellular] + pmet_HMR_4291 [cytosol] → ATP [cytosol] + IDP [cytosol]. (No6), encoded by NME1.
- 1.9841e-07 prot_P22392 [extracellular] + pmet_HMR_4291 [cytosol] → ATP [cytosol] + IDP [cytosol]. (No7), encoded by NME2.
- 1.0522e-06 prot_O00746 [extracellular] + pmet_HMR_4291_REV [cytosol] → ADP [cytosol] + ITP [cytosol]. (reversible) (No2), encoded by NME4.
- 1.0522e-06 prot_P56597 [extracellular] + pmet_HMR_4291_REV [cytosol] → ADP [cytosol] + ITP [cytosol]. (reversible) (No3), encoded by NME5.
- 1.0522e-06 prot_Q9Y5B8 [extracellular] + pmet_HMR_4291_REV [cytosol] → ADP [cytosol] + ITP [cytosol]. (reversible) (No4), encoded by NME7.
- 1.0522e-06 prot_O75414 [extracellular] + pmet_HMR_4291_REV [cytosol] → ADP [cytosol] + ITP [cytosol]. (reversible) (No5), encoded by NME6.
- 1.0522e-06 prot_P15531 [extracellular] + pmet_HMR_4291_REV [cytosol] → ADP [cytosol] + ITP [cytosol]. (reversible) (No6), encoded by NME1.
- 1.0522e-06 prot_P22392 [extracellular] + pmet_HMR_4291_REV [cytosol] → ADP [cytosol] + ITP [cytosol]. (reversible) (No7), encoded by NME2.
- 2.7503e-06 prot_P19367 [extracellular] + pmet_HMR_4486 [cytosol] → glucose-6-phosphate [cytosol] + H+ [cytosol] + IDP [cytosol]. (No2), encoded by HK1.
- 2.7503e-06 prot_P52789 [extracellular] + pmet_HMR_4486 [cytosol] → glucose-6-phosphate [cytosol] + H+ [cytosol] + IDP [cytosol]. (No3), encoded by HK2.
- 2.7503e-06 prot_P52790 [extracellular] + pmet_HMR_4486 [cytosol] → glucose-6-phosphate [cytosol] + H+ [cytosol] + IDP [cytosol]. (No4), encoded by HK3.
- H2O2 + urate → pmet_HMR_6603 in the extracellular. (arm), encoded by PRDX6 or EPX or PXDN or PXDNL or LPO.
- 2.9026e-07 prot_P30041 + pmet_HMR_6603 → alloxan + 2 H+ + urea in the extracellular. (No1), encoded by PRDX6.
- alloxan + 2 H+ + urea → pmet_HMR_6603_REV in the extracellular. (reversible) (arm), encoded by PRDX6 or EPX or PXDN or PXDNL or LPO.
- 1.3275e-08 prot_P30041 + pmet_HMR_6603_REV → H2O2 + urate in the extracellular. (reversible) (No1), encoded by PRDX6.
- 2.0425e-05 prot_P11678 + pmet_HMR_6603_REV → H2O2 + urate in the extracellular. (reversible) (No2), encoded by EPX.
- 2.0425e-05 prot_Q92626 + pmet_HMR_6603_REV → H2O2 + urate in the extracellular. (reversible) (No3), encoded by PXDN.
- 2.0425e-05 prot_A1KZ92 + pmet_HMR_6603_REV → H2O2 + urate in the extracellular. (reversible) (No4), encoded by PXDNL.
- 2.0425e-05 prot_P22079 + pmet_HMR_6603_REV → H2O2 + urate in the extracellular. (reversible) (No5), encoded by LPO.
- 4.5314e-05 prot_P11678 + pmet_HMR_6603 → alloxan + 2 H+ + urea in the extracellular. (No2), encoded by EPX.
- 4.5314e-05 prot_Q92626 + pmet_HMR_6603 → alloxan + 2 H+ + urea in the extracellular. (No3), encoded by PXDN.
- 4.5314e-05 prot_A1KZ92 + pmet_HMR_6603 → alloxan + 2 H+ + urea in the extracellular. (No4), encoded by PXDNL.
- 4.5314e-05 prot_P22079 + pmet_HMR_6603 → alloxan + 2 H+ + urea in the extracellular. (No5), encoded by LPO.